# De Novo Triacylglycerol Biosynthesis TG(14:1(9Z)/18:1(11Z)/20:4(8Z,11Z,14Z,17Z)) (SMP0073229, PW074245)

Organism: Bos taurus
Category: Metabolic
Propagated by homology from PW021710

## Description
A triglyceride (TG, triacylglycerol, TAG, or triacylglyceride) is an ester derived from glycerol and three fatty acids. Triglycerides are the main constituents of body fat in humans and other animals, as well as vegetable fat. They are also present in the blood to enable the bidirectional transference of adipose fat and blood glucose from the liver, and are a major component of human skin oils (Wikipedia). De novo biosynthesis of triglycerides is also known as the phosphatidic acid pathway, and it is mainly associated with the liver and adipose tissue. All membrane-localized enzymes are coloured dark green in the image. First, dihydroxyacetone phosphate (or glycerone phosphate) from glycolysis is used by the cytosolic enzyme glycerol-3-phosphate dehydrogenase [NAD(+)] to synthesize sn-glycerol 3-phosphate. Second, the mitochondrial outer membrane enzyme glycerol-3-phosphate acyltransferase esterifies an acyl-group to the sn-1 position of sn-glycerol 3-phosphate to form 1-acyl-sn-glycerol 3-phosphate (lysophosphatidic acid or LPA). The next three steps are localized to the endoplasmic reticulum membrane. The enzyme 1-acyl-sn-glycerol-3-phosphate acyltransferase converts LPA into phosphatidic acid (1,2-diacyl-sn-glycerol 3-phosphate) by esterifying an acyl-group to the sn-2 position of the glycerol backbone. Next, magnesium-dependent phosphatidate phosphatase catalyzes the conversion of phosphatidic acid into diacylglycerol. Last, the enzyme diacylglycerol O-acyltransferase synthesizes triacylglycerol from diacylglycerol and a fatty acyl-CoA.

## Proteins
Glycerol-3-phosphate dehydrogenase [NAD(+)], cytoplasmic (GPD1, Q5EA88); Dihydroxyacetone phosphate acyltransferase (GNPAT, A4IF87); Lipin 1 (LPIN1, E1BPE8); Diacylglycerol O-acyltransferase 1 (DGAT1, Q8MK44); 1-acyl-sn-glycerol-3-phosphate acyltransferase alpha (AGPAT1, Q95JH2)

## Metabolites
Coenzyme A; DG(14:1(9Z)/18:1(11Z)/0:0); Dihydroxyacetone phosphate; Eicosatetraenoyl-CoA; Glycerol 3-phosphate; Hydrogen Ion; LPA(14:1(9Z)/0:0); Myristoleoyl-CoA; NAD; NADH; PA(14:1(9Z)/18:1(11Z)); Phosphate; TG(14:1(9Z)/18:1(11Z)/20:4(8Z,11Z,14Z,17Z)); Water; cis-Vaccenoyl-CoA

## Reactions and transport
1. NADH + Dihydroxyacetone phosphate + Hydrogen Ion => NAD + Glycerol 3-phosphate; enzyme: Glycerol-3-phosphate dehydrogenase [NAD(+)], cytoplasmic (GPD1)
2. Myristoleoyl-CoA + Glycerol 3-phosphate => Coenzyme A + LPA(14:1(9Z)/0:0); enzyme: Dihydroxyacetone phosphate acyltransferase (GNPAT)
3. Transport: LPA(14:1(9Z)/0:0) [Mitochondrial Outer Membrane] => LPA(14:1(9Z)/0:0) [Endoplasmic Reticulum Membrane]
4. LPA(14:1(9Z)/0:0) + cis-Vaccenoyl-CoA => Coenzyme A + PA(14:1(9Z)/18:1(11Z)); enzyme: 1-acyl-sn-glycerol-3-phosphate acyltransferase alpha (AGPAT1)
5. Water + PA(14:1(9Z)/18:1(11Z)) => DG(14:1(9Z)/18:1(11Z)/0:0) + Phosphate; enzyme: Lipin 1 (LPIN1)
6. DG(14:1(9Z)/18:1(11Z)/0:0) + Eicosatetraenoyl-CoA => Coenzyme A + TG(14:1(9Z)/18:1(11Z)/20:4(8Z,11Z,14Z,17Z)); enzyme: Diacylglycerol O-acyltransferase 1 (DGAT1)

## Linked pathways
Glycolysis via Dihydroxyacetone phosphate

## References
PMID 8944226